One carbon pool by folate in an organism or community that the file does not name
Subsystem of SRR9275315.asm1 (Gibbons-Lab/2021_microbiome_course_data), a genome-scale metabolic model of an organism or community that the file does not name. It holds 3 reactions and 4 genes.
The model file names no subsystems; reactions are grouped by the subsystem or pathway that their identifiers have in BiGG, VMH, KEGG or MetaCyc, so a group may be only a fragment of its pathway.

1. Dihydrofolate reductase (NAD+), EC 1.5.1.3
   7,8-Dihydrofolate + H+ + NADH => NAD+ + 5,6,7,8-Tetrahydrofolate  (cytosol)
   Genes: k141_269_78
   KEGG R00936; MetaNetX MNXR97402

2. Glycine cleavage complex, EC 2.1.2.10
   S Aminomethyldihydrolipoylprotein CH6NS2X + 5,6,7,8-Tetrahydrofolate => Dihydrolipolprotein H2S2X + 5,10-Methylenetetrahydrofolate + Ammonium  (cytosol)
   Genes: k141_182_56 or (k141_182_56 and k141_243_22)
   KEGG R04125; MetaNetX MNXR100068

3. FGFT_1
   N1-(5-Phospho-D-ribosyl)glycinamide + H2O + 5,10-Methenyltetrahydrofolate => N2-Formyl-N1-(5-phospho-D-ribosyl)glycinamide + 2 H+ + 5,6,7,8-Tetrahydrofolate  (cytosol)
   Genes: k141_78_28